YL44 (AGStecher/OMM12-Resource): UDP-N-acetylmuramoyl-pentapeptide biosynthesis III (meso-diaminopimelate containing)
Organism: Akkermansia muciniphila
8 reactions and 5 genes.

1. Phosphoenolpyruvate:UDP-N-acetyl-D-glucosamine 1-carboxyvinyl-transferase (rxn00461_c0), EC 2.5.1.7
   Phosphoenolpyruvate + UDP-N-acetylglucosamine => Phosphate + UDP-N-acetylglucosamine enolpyruvate  (cytosol)
   Genes: QQR33983_1

2. UDP-N-acetylmuramate:NADP+ oxidoreductase (rxn02284_c0), EC 1.3.1.98, 1.1.1.158
   H+ + NADH + UDP-N-acetylglucosamine enolpyruvate => NAD + UDP-MurNAc  (cytosol)
   Genes: QQR32790_1

3. UDP-N-acetylmuramate:L-alanine ligase (ADP-forming) (rxn02286_c0), EC 6.3.2.8
   ATP + L-Alanine + UDP-MurNAc => Phosphate + H+ + ADP + UDP-N-acetylmuramoyl-L-alanine  (cytosol)
   Genes: QQR32790_1

4. UDP-N-acetylmuramate:NADP+ oxidoreductase (rxn02285_c0), EC 1.3.1.98, 1.1.1.158
   H+ + NADPH + UDP-N-acetylglucosamine enolpyruvate => NADP + UDP-MurNAc  (cytosol)
   Genes: QQR32790_1

5. D-AlanineD-Alanine ligase (ADP-forming) (rxn00851_c0), EC 6.3.2.4
   ATP + 2 D-Alanine => Phosphate + H+ + ADP + Ala-Ala  (cytosol)
   Genes: QQR32791_1

6. UDP-N-acetylmuramoyl-L-alanyl-D-glutamyl-L-lysine:alanyl-D-alanine ligase (ADP-forming) (rxn03140_c0), EC 6.3.2.10
   ATP + Ala-Ala + UDP-N-acetylmuramoyl-L-alanyl-D-glutamyl-L-lysine => Phosphate + H+ + ADP + UDP-N-acetylmuramoyl-L-alanyl-D-glutamyl-L-lysyl-D-alanyl-D-alanine  (cytosol)
   Genes: QQR32784_1

7. UDP-N-acetylmuramoyl-L-alanyl-D-glutamyl-meso-2,6-diaminoheptanedioate:D-alanyl-D-alanine ligase(ADP-forming) (rxn03164_c0), EC 6.3.2.10
   ATP + Ala-Ala + UDP-N-acetylmuramoyl-L-alanyl-D-gamma-glutamyl-meso-2-6-diaminopimelate => Phosphate + H+ + ADP + UDP-N-acetylmuramoyl-L-alanyl-D-glutamyl-6-carboxy-L-lysyl-D-alanyl- D-alanine  (cytosol)
   Genes: QQR32784_1

8. UDP-N-acetylmuramoyl-L-alanyl-D-glutamate:(L)-meso-2,6-diaminoheptanedioate gamma-ligase (ADP-forming) (rxn02011_c0), EC 6.3.2.13
   ATP + meso-2,6-Diaminopimelate + UDP-N-acetylmuramoyl-L-alanyl-D-glutamate => Phosphate + H+ + ADP + UDP-N-acetylmuramoyl-L-alanyl-D-gamma-glutamyl-meso-2-6-diaminopimelate  (cytosol)
   Genes: QQR32783_1